Cardiolipin Biosynthesis CL(11:0/i-16:0/18:0/19:0) (SMP0262583)

Organism: Mus musculus
Category: Metabolite Pathway / Metabolic

Summary
Cardiolipin (CL) is an important component of the inner mitochondrial membrane where it constitutes about 20% of the total lipid composition. It is essential for the optimal function of numerous enzymes that are involved in mitochondrial energy metabolism (Wikipedia). Cardiolipin biosynthesis occurs mainly in the mitochondria, but there also exists an alternative synthesis route for CDP-diacylglycerol that takes place in the endoplasmic reticulum. This second route may supplement this pathway. All membrane-localized enzymes are coloured dark green in the image. First, dihydroxyacetone phosphate (or glycerone phosphate) from glycolysis is used by the cytosolic enzyme glycerol-3-phosphate dehydrogenase [NAD(+)] to synthesize sn-glycerol 3-phosphate. Second, the mitochondrial outer membrane enzyme glycerol-3-phosphate acyltransferase esterifies an acyl-group to the sn-1 position of sn-glycerol 3-phosphate to form 1-acyl-sn-glycerol 3-phosphate (lysophosphatidic acid or LPA). Third, the enzyme 1-acyl-sn-glycerol-3-phosphate acyltransferase converts LPA into phosphatidic acid (PA or 1,2-diacyl-sn-glycerol 3-phosphate) by esterifying an acyl-group to the sn-2 position of the glycerol backbone. PA is then transferred to the inner mitochondrial membrane to continue cardiolipin synthesis. Fourth, magnesium-dependent phosphatidate cytidylyltransferase catalyzes the conversion of PA into CDP-diacylglycerol. Fifth, CDP-diacylglycerol--glycerol-3-phosphate 3-phosphatidyltransferase synthesizes phosphatidylglycerophosphate (PGP). Sixth, phosphatidylglycerophosphatase and protein-tyrosine phosphatase dephosphorylates PGP to form phosphatidylglycerol (PG). Last, cardiolipin synthase catalyzes the synthesis of cardiolipin by transferring a phosphatidyl group from a second CDP-diacylglycerol to PG. It requires a divalent metal cation cofactor.

References
PMID 3027100, PMID 3755721, PMID 3015943, PMID 1721057, PMID 16682971, PMID 16141072